Starch and sucrose metabolism in an organism or community that the file does not name
Subsystem of ModelinRefCondition_glyald (SystemsBioinformatics/cbmpy), a genome-scale metabolic model of an organism or community that the file does not name. It holds 3 reactions.
The model file names no subsystems; reactions are grouped by the subsystem or pathway that their identifiers have in BiGG, VMH, KEGG or MetaCyc, so a group may be only a fragment of its pathway.

- Glycerol 3-phosphate + ADPglucose -> ADP + H+ + 2-(beta-D-Glucosyl)-sn-glycerol 3-phosphate in the cytosol. glucosylglycerol-phosphate synthase (EC 2.4.1.213), no gene assigned.
- H2O + 2-(beta-D-Glucosyl)-sn-glycerol 3-phosphate -> Phosphate + 2-(beta-D-Glucosyl)-sn-glycerol in the cytosol. glucosylglycerol 3-phosphatase (EC 3.1.3.69), no gene assigned.
- H2O + Maltose -> 2 D-Glucose in the cytosol. alpha-glucosidase (EC 3.2.1.20), no gene assigned.